YL45 (AGStecher/OMM12-Resource): L-phenylalanine degradation V
Organism: Turicimonas muris
5 reactions and 1 gene.

1. 4a-hydroxytetrahydrobiopterin hydro-lyase (rxn03236_c0), EC 4.2.1.96
   4a-Hydroxytetrahydrobiopterin ⇌ H2O + Dihydrobiopterin  (cytosol)

2. 5,6,7,8-tetrahydrobiopterin:NAD+ oxidoreductase (rxn01313_c0), EC 1.5.1.34
   H+ + NADH + Dihydrobiopterin ⇌ NAD + Tetrahydrobiopterin  (cytosol)
   Genes: QQQ95843_1

3. 5,6,7,8-tetrahydrobiopterin:NADP+ oxidoreductase (rxn01314_c0), EC 1.5.1.34
   H+ + NADPH + Dihydrobiopterin ⇌ NADP + Tetrahydrobiopterin  (cytosol)
   Genes: QQQ95843_1

4. 5,6,7,8-tetrahydropteridine:NAD+ oxidoreductase (rxn05087_c0), EC 1.5.1.34
   NAD + Tetrahydropteridine ⇌ H+ + NADH + Dihydropteridine  (cytosol)
   Genes: QQQ95843_1

5. 5,6,7,8-tetrahydropteridine:NADP+ oxidoreductase (rxn05088_c0), EC 1.5.1.34
   NADP + Tetrahydropteridine ⇌ H+ + NADPH + Dihydropteridine  (cytosol)
   Genes: QQQ95843_1